One subsystem of Model Exported from COBRA Toolbox (emilpaulitz/PCM), a genome-scale metabolic model of an organism or community that the file does not name: 4 reactions and 2 genes.

1. L-Aspartate:2-oxoglutarate aminotransferase, EC 2.6.1.1
   alpha-Ketoglutarate, 2-Oxoglutarate + Aspartate => Glutamate + Oxaloacetate  (chloroplast)
   Genes: ATBur_0_2G21850

2. L-Aspartate:2-oxoglutarate aminotransferase (reversible), EC 2.6.1.1
   Glutamate + Oxaloacetate => alpha-Ketoglutarate, 2-Oxoglutarate + Aspartate  (chloroplast)
   Genes: ATBur_0_2G21850

3. L-Aspartate:2-oxoglutarate aminotransferase, EC 2.6.1.1
   alpha-Ketoglutarate, 2-Oxoglutarate + Aspartate => Glutamate + Oxaloacetate  (chloroplast)
   Genes: ATBur_0_4G39080

4. L-Aspartate:2-oxoglutarate aminotransferase (reversible), EC 2.6.1.1
   Glutamate + Oxaloacetate => alpha-Ketoglutarate, 2-Oxoglutarate + Aspartate  (chloroplast)
   Genes: ATBur_0_4G39080

Subsystem: MetaCyc:L-aspartate degradation I